# Carbon fixation pathways in prokaryotes - Nocardioides sp. TF02-7
KEGG pathway nof00720
Organism: Nocardioides sp. TF02-7 (Prokaryotes > Bacteria > Actinomycetota > Nocardioides)
The steps and any description are KEGG's general ones. This genome's genes are matched to them by orthology.
Only part of this genome's gene assignments is listed here.
Class: Metabolism > Energy metabolism

Reactions
- (R)-Methylmalonyl-CoA <=> Succinyl-CoA (R00833, EC 5.4.99.2). Catalysed by methylmalonyl-CoA mutase: scpA (MF408_03335).
- Succinate <=> Fumarate. Quinone + Succinate <=> Hydroquinone + Fumarate (R02164, EC 1.3.5.1). Catalysed by succinate dehydrogenase flavoprotein subunit: MF408_03370.
- Acetoacetyl-CoA => Acetyl-CoA. 2 Acetyl-CoA <=> CoA + Acetoacetyl-CoA (R00238, EC 2.3.1.9). Catalysed by acetyl-CoA C-acetyltransferase: MF408_16650.
- Succinate => Succinyl-CoA. ATP + Succinate + CoA <=> ADP + Orthophosphate + Succinyl-CoA (R00405, EC 6.2.1.5). Catalysed by succinyl-CoA synthetase alpha subunit: sucD (MF408_03505).
